# Cardiolipin Biosynthesis CL(i-12:0/i-15:0/22:0/25:0) (PW536342)

Organism: Mus musculus
Category: Metabolic
Propagated by homology from PW412475

## Description
Cardiolipin (CL) is an important component of the inner mitochondrial membrane where it constitutes about 20% of the total lipid composition. It is essential for the optimal function of numerous enzymes that are involved in mitochondrial energy metabolism (Wikipedia). Cardiolipin biosynthesis occurs mainly in the mitochondria, but there also exists an alternative synthesis route for CDP-diacylglycerol that takes place in the endoplasmic reticulum. This second route may supplement this pathway. All membrane-localized enzymes are coloured dark green in the image. First, dihydroxyacetone phosphate (or glycerone phosphate) from glycolysis is used by the cytosolic enzyme glycerol-3-phosphate dehydrogenase [NAD(+)] to synthesize sn-glycerol 3-phosphate. Second, the mitochondrial outer membrane enzyme glycerol-3-phosphate acyltransferase esterifies an acyl-group to the sn-1 position of sn-glycerol 3-phosphate to form 1-acyl-sn-glycerol 3-phosphate (lysophosphatidic acid or LPA). Third, the enzyme 1-acyl-sn-glycerol-3-phosphate acyltransferase converts LPA into phosphatidic acid (PA or 1,2-diacyl-sn-glycerol 3-phosphate) by esterifying an acyl-group to the sn-2 position of the glycerol backbone. PA is then transferred to the inner mitochondrial membrane to continue cardiolipin synthesis. Fourth, magnesium-dependent phosphatidate cytidylyltransferase catalyzes the conversion of PA into CDP-diacylglycerol. Fifth, CDP-diacylglycerol--glycerol-3-phosphate 3-phosphatidyltransferase synthesizes phosphatidylglycerophosphate (PGP). Sixth, phosphatidylglycerophosphatase and protein-tyrosine phosphatase dephosphorylates PGP to form phosphatidylglycerol (PG). Last, cardiolipin synthase catalyzes the synthesis of cardiolipin by transferring a phosphatidyl group from a second CDP-diacylglycerol to PG. It requires a divalent metal cation cofactor.

## Reactions among these elements
1. Dihydroxyacetone phosphate + NADH => Glycerol 3-phosphate + NAD; catalysed by Glycerol-3-phosphate dehydrogenase [NAD(+)], cytoplasmic (Gpd1)
2. Isododecanoyl-CoA + Glycerol 3-phosphate => Coenzyme A + LysoPA(i-12:0/0:0); catalysed by Glycerol-3-phosphate acyltransferase
3. LysoPA(i-12:0/0:0) + Isopentadecanoyl-CoA => PA(i-12:0/i-15:0) + Coenzyme A; catalysed by 1-Acyl-sn-glycerol-3-phosphate acyltransferase epsilon
4. Cytidine triphosphate + PA(i-12:0/i-15:0) => Pyrophosphate + CDP-DG(i-12:0/i-15:0); catalysed by Phosphatidate cytidylyltransferase 2
5. CDP-DG(i-12:0/i-15:0) + Glycerol 3-phosphate => PGP(i-12:0/i-15:0) + Cytidine monophosphate; catalysed by CDP-diacylglycerol--glycerol-3-phosphate 3-phosphatidyltransferase, mitochondrial

## Proteins
Glycerol-3-phosphate dehydrogenase [NAD(+)], cytoplasmic (Gpd1, P13707); Glycerol-3-phosphate dehydrogenase [NAD(+)], cytoplasmic (Gpd1, Q5DTS5); 1-Acyl-sn-glycerol-3-phosphate acyltransferase epsilon (Agpat5, Q9D1E8); 1-acyl-sn-glycerol-3-phosphate acyltransferase epsilon (Agpat5, Q8CGN6); Phosphatidate cytidylyltransferase 2 (Cds2, Q99L43); Phosphatidate cytidylyltransferase 2 (Cds2, Q6NSU1); CDP-diacylglycerol--glycerol-3-phosphate 3-phosphatidyltransferase, mitochondrial (Pgs1, Q8BHF7); CDP-diacylglycerol--glycerol-3-phosphate 3-phosphatidyltransferase, mitochondrial (Pgs1, Q8R4R7); Phosphatidylglycerophosphatase and protein-tyrosine phosphatase 1 (Ptpmt1, Q66GT5); Phosphatidylglycerophosphatase and protein-tyrosine phosphatase 1 (Ptpmt1, Q9D622); Glycerol-3-phosphate acyltransferase; Cardiolipin synthase

## Genes in the diagram
Gpam, Crls1

## Metabolites
CDP-DG(22:0/25:0); CDP-DG(i-12:0/i-15:0); Coenzyme A; Cytidine monophosphate; Cytidine triphosphate; Dihydroxyacetone phosphate; Glycerol 3-phosphate; Hydrogen Ion; Isododecanoyl-CoA; Isopentadecanoyl-CoA; LysoPA(i-12:0/0:0); NAD; NADH; PA(i-12:0/i-15:0); PG(16:0/16:0); PGP(i-12:0/i-15:0); Phosphate; Pyrophosphate; Water